Pathway: Lipoic acid metabolism - Nostoc sp. UHCC 0302
KEGG pathway nosz00785
Organism: Nostoc sp. UHCC 0302 (Prokaryotes > Bacteria > Cyanobacteriota > Nostoc)
Projected from a reference pathway through KEGG orthologs, so not all of it need apply to this organism.
Only part of this genome's gene assignments is listed here.
Class: Metabolism > Metabolism of cofactors and vitamins

Pyruvate oxidation, pyruvate => acetyl-CoA (module M00307, complete in this genome):
Step 1: Pyruvate + Thiamin diphosphate => 2-(alpha-Hydroxyethyl)thiamine diphosphate. Pyruvate + Thiamin diphosphate <=> 2-(alpha-Hydroxyethyl)thiamine diphosphate + CO2 (R00014, EC 1.2.4.1). Catalysed by pyruvate dehydrogenase E1 component subunit alpha: pdhA (WKK05_20760).
Step 2: 2-(alpha-Hydroxyethyl)thiamine diphosphate + Enzyme N6-(lipoyl)lysine <=> [Dihydrolipoyllysine-residue acetyltransferase] S-acetyldihydrolipoyllysine + Thiamin diphosphate (R03270, EC 1.2.4.1). Catalysed by pyruvate dehydrogenase E1 component subunit alpha: pdhA.
Step 3: [Dihydrolipoyllysine-residue acetyltransferase] S-acetyldihydrolipoyllysine => Acetyl-CoA + Enzyme N6-(dihydrolipoyl)lysine. Acetyl-CoA + Enzyme N6-(dihydrolipoyl)lysine <=> CoA + [Dihydrolipoyllysine-residue acetyltransferase] S-acetyldihydrolipoyllysine (R02569, EC 2.3.1.12). Catalysed by pyruvate dehydrogenase E2 component (dihydrolipoyllysine-residue acetyltransferase): WKK05_28335.
  Alternative to steps 1-3: Pyruvate => Acetyl-CoA. Pyruvate + CoA + NAD+ <=> Acetyl-CoA + CO2 + NADH + H+ (R00209, EC 1.2.1.104). Catalysed by pyruvate dehydrogenase E1 component subunit alpha: pdhA; dihydrolipoyl dehydrogenase: lpdA (WKK05_14905); pyruvate dehydrogenase E2 component (dihydrolipoyllysine-residue acetyltransferase): WKK05_28335. Alternatively: 2 Reduced ferredoxin + Acetyl-CoA + CO2 + 2 H+ <=> 2 Oxidized ferredoxin + Pyruvate + CoA (R01196, EC 1.2.7.1). Catalysed by pyruvate-ferredoxin/flavodoxin oxidoreductase: nifJ (WKK05_08520), nifJ (WKK05_18125). Alternatively: Pyruvate + CoA + Oxidized flavodoxin <=> Acetyl-CoA + CO2 + Reduced flavodoxin (R10866, EC 1.2.8.1). Catalysed by pyruvate-ferredoxin/flavodoxin oxidoreductase: nifJ.
Step 4: Enzyme N6-(dihydrolipoyl)lysine <=> Enzyme N6-(lipoyl)lysine. Enzyme N6-(dihydrolipoyl)lysine + NAD+ <=> Enzyme N6-(lipoyl)lysine + NADH + H+ (R07618, EC 1.8.1.4). Catalysed by dihydrolipoyl dehydrogenase: lpdA.

Lipoic acid biosynthesis, plants and bacteria, octanoyl-ACP => dihydrolipoyl-E2/H (module M00881, complete in this genome):
Step 1: Octanoyl-[acp] => [Lipoyl-carrier protein E2]-N6-octanoyl-L-lysine. Octanoyl-[acp] + Lipoyl-carrier protein E2 <=> [Lipoyl-carrier protein E2]-N6-octanoyl-L-lysine + Acyl-carrier protein (R12427, EC 2.3.1.181). Catalysed by lipoyl(octanoyl) transferase: lipB (WKK05_32855).
Step 2: [Lipoyl-carrier protein E2]-N6-octanoyl-L-lysine => Enzyme N6-(dihydrolipoyl)lysine. [Lipoyl-carrier protein E2]-N6-octanoyl-L-lysine + [Fe-S] cluster scaffold protein carrying a [4Fe-4S]2+ cluster + 2 S-Adenosyl-L-methionine + 2 Reduced [2Fe-2S] ferredoxin + 8 H+ <=> Enzyme N6-(dihydrolipoyl)lysine + [Fe-S] cluster scaffold protein + 2 Hydrogen sulfide + 4 Fe2+ + 2 L-Methionine + 2 5'-Deoxyadenosine + 2 Oxidized [2Fe-2S] ferredoxin (R12423, EC 2.8.1.8). Catalysed by lipoyl synthase: lipA (WKK05_27970), lipA (WKK05_33585).
Step 3: From the substrate of step 1: Octanoyl-[acp] => [Glycine cleavage system H]-N6-octanoyl-L-lysine. Octanoyl-[acp] + Glycine cleavage system H <=> [Glycine cleavage system H]-N6-octanoyl-L-lysine + Acyl-carrier protein (R12428, EC 2.3.1.181). Catalysed by lipoyl(octanoyl) transferase: lipB.
Step 4: [Glycine cleavage system H]-N6-octanoyl-L-lysine => Dihydrolipoylprotein. [Glycine cleavage system H]-N6-octanoyl-L-lysine + [Fe-S] cluster scaffold protein carrying a [4Fe-4S]2+ cluster + 2 S-Adenosyl-L-methionine + 2 Reduced [2Fe-2S] ferredoxin + 8 H+ <=> Dihydrolipoylprotein + [Fe-S] cluster scaffold protein + 2 Hydrogen sulfide + 4 Fe2+ + 2 L-Methionine + 2 5'-Deoxyadenosine + 2 Oxidized [2Fe-2S] ferredoxin (R12424, EC 2.8.1.8). Catalysed by lipoyl synthase: lipA.

Glycine cleavage system (module M00621, complete in this genome):
Step 1: Glycine + Lipoylprotein <=> [Protein]-S8-aminomethyldihydrolipoyllysine + CO2 (R03425, EC 1.4.4.2). Catalysed by glycine cleavage system P protein (glycine dehydrogenase): gcvP (WKK05_23960).
Step 2: [Protein]-S8-aminomethyldihydrolipoyllysine + Tetrahydrofolate <=> Dihydrolipoylprotein + 5,10-Methylenetetrahydrofolate + Ammonia (R04125, EC 2.1.2.10). Catalysed by glycine cleavage system T protein (aminomethyltransferase): gcvT (WKK05_23950).
Step 3: Dihydrolipoylprotein <=> Lipoylprotein. Dihydrolipoylprotein + NAD+ <=> Lipoylprotein + NADH + H+ (R03815, EC 1.8.1.4). Catalysed by dihydrolipoyl dehydrogenase: lpdA.
Step 4: From the substrate of step 2: Glycine + Tetrahydrofolate => Ammonia + 5,10-Methylenetetrahydrofolate. Glycine + Tetrahydrofolate + NAD+ <=> 5,10-Methylenetetrahydrofolate + Ammonia + CO2 + NADH + H+ (R01221, EC 1.4.1.27). Catalysed by glycine cleavage system P protein (glycine dehydrogenase): gcvP; dihydrolipoyl dehydrogenase: lpdA; glycine cleavage system T protein (aminomethyltransferase): gcvT; glycine cleavage system H protein: gcvH (WKK05_23955).

Modules complete in this genome:
  Glycine cleavage system (M00621)
  Pyruvate oxidation, pyruvate => acetyl-CoA (M00307)
  Lipoic acid biosynthesis, plants and bacteria, octanoyl-ACP => dihydrolipoyl-E2/H (M00881)
